One subsystem of AGORA2 Escherichia coli PA33, a genome-scale metabolic model of Escherichia coli PA33, version 2.01: 77 reactions and 47 genes.

1. 2,3-Cyclic UMP 3-nucleotidohydrolase, EC 3.1.4.16
   2,3-cyclic UMP(1-) + H2O → 3-UMP(2-) + H+  (cytosol)
   Genes: ECPA33_RS01020
   MetaNetX MNXR34

2. 2,3-Cyclic CMP 3-nucleotidohydrolase, EC 3.1.4.16
   2,3-Cyclic CMP + H2O → 3-cmp + H+  (cytosol)
   Genes: ECPA33_RS01020
   MetaNetX MNXR35

3. 2,3-Cyclic AMP 3-nucleotidohydrolase, EC 3.1.4.16
   2,3-Cyclic AMP + H2O → 3-AMP(2-) + H+  (cytosol)
   Genes: ECPA33_RS01020
   MetaNetX MNXR36

4. 2,3-Cyclic GMP 3-nucleotidohydrolase, EC 3.1.4.16
   2,3-Cyclic GMP + H2O → 3-GMP + H+  (cytosol)
   Genes: ECPA33_RS01020
   MetaNetX MNXR37

5. Adenylate Kinase, EC 2.7.4.3
   AMP + ATP ⇌ 2 ADP  (cytosol)
   Genes: 1005504.3.582_17.peg
   Rhea 12976; KEGG R00127; MetaNetX MNXR95450

6. adenylate kinase (Inorganic triphosphate), EC 2.7.4.3
   AMP + triphosphate(5-) ⇌ ADP + Diphosphate  (cytosol)
   Genes: ECPA33_RS22190
   MetaNetX MNXR480

7. Adentylate Kinase (GTP), EC 2.7.4.10, 2.7.4.4
   AMP + GTP ⇌ ADP + GDP  (cytosol)
   Genes: 1005504.3.582_17.peg
   MetaNetX MNXR95452

8. Adenylate Cyclase, EC 4.6.1.1
   ATP → 3,5-cyclic AMP(1-) + Diphosphate  (cytosol)
   Genes: (ECPA33_RS06880 or ECPA33_RS03040) or (ECPA33_RS03040 or ECPA33_RS06880)
   Rhea 15392; KEGG R00089; MetaNetX MNXR95444

9. ADPribose Diphosphatase, EC 3.6.1.13
   ADPribose + H2O → AMP + 2 H+ + alpha-D-Ribose 5-phosphate  (cytosol)
   Genes: ECPA33_RS06945
   MetaNetX MNXR95480

10. AMP nucleosidase, EC 3.2.2.4
   AMP + H2O → Adenine + alpha-D-Ribose 5-phosphate  (cytosol)
   Genes: ECPA33_RS12365
   MetaNetX MNXR68363

11. adenine deaminase, EC 3.5.4.2
   Adenine + H2O + H+ → Hypoxanthine + Ammonium  (cytosol)
   Genes: ECPA33_RS03700
   Rhea 23691; KEGG R01244; MetaNetX MNXR95443

12. hypoxanthine dehydrogenase, EC 1.17.1.4
   H2O + Hypoxanthine + NAD+ → H+ + NADH + Xanthine  (cytosol)
   Genes: ECPA33_RS23200 or ECPA33_RS07790 or ECPA33_RS07785 or ECPA33_RS07780
   Rhea 24673; KEGG R01768; MetaNetX MNXR100747

13. Purine-Nucleoside Phosphorylase (Xanthosine), EC 2.4.2.-, 2.4.2.1
   phosphate + xanthosine ⇌ alpha-D-Ribose 1-phosphate + Xanthine  (cytosol)
   Genes: ECPA33_RS00290
   Rhea 27641; KEGG R02297; MetaNetX MNXR103349

14. Purine-Nucleoside Phosphorylase (Adenosine), EC 2.4.2.1
   Adenosine + phosphate ⇌ Adenine + alpha-D-Ribose 1-phosphate  (cytosol)
   Genes: ECPA33_RS00290
   Rhea 27645; KEGG R01561; MetaNetX MNXR103343

15. Ap4A hydrolase, EC 3.6.1.41
   P(1),P(4)-bis(5-adenosyl) tetraphosphate(4-) + H2O → 2 ADP + 2 H+  (cytosol)
   Genes: ECPA33_RS24435
   MetaNetX MNXR734

16. 3, 5-Bisphosphate Nucleotidase, EC 3.1.3.7, 3.1.3.97
   H2O + adenosine 3,5-bismonophosphate(4-) → AMP + phosphate  (cytosol)
   Genes: ECPA33_RS01015
   Rhea 10043; KEGG R00188; MetaNetX MNXR96321

17. ATPcytidine 5-Phosphotransferase, EC 2.7.1.213, 2.7.1.48
   ATP + Cytidine → ADP + CMP + H+  (cytosol)
   Genes: ECPA33_RS11790
   Rhea 24677; KEGG R00513; MetaNetX MNXR97041

18. cytidine kinase (GTP), EC 2.7.1.213, 2.7.1.48
   Cytidine + GTP → CMP + GDP + H+  (cytosol)
   Genes: ECPA33_RS11790
   Rhea 28165; KEGG R00517; MetaNetX MNXR97042

19. Cytidylate Kinase (CMP), EC 2.7.4.14, 2.7.4.25
   ATP + CMP ⇌ ADP + CDP  (cytosol)
   Genes: ECPA33_RS19920
   Rhea 11603; KEGG R00512; MetaNetX MNXR97047

20. adenylate kinase (CTP)
   AMP + CTP ⇌ ADP + CDP  (cytosol)
   Genes: 1005504.3.582_17.peg

21. Nucleoside-Diphosphate Kinase (ATP:CDP), EC 2.7.4.6
   ATP + CDP ⇌ ADP + CTP  (cytosol)
   Genes: ECPA33_RS09355
   Rhea 25240; KEGG R00570; MetaNetX MNXR101936

22. dCTP deaminase, EC 3.5.4.13
   CTP + H2O + H+ → Ammonium + UTP  (cytosol)
   Genes: ECPA33_RS11795
   MetaNetX MNXR82167

23. CTP Synthase (NH3), EC 6.3.4.2
   ATP + Ammonium + UTP → ADP + CTP + 2 H+ + phosphate  (cytosol)
   Genes: ECPA33_RS08235
   Rhea 16600; KEGG R00571; MetaNetX MNXR96944

24. ribonucleoside-triphosphate reductase (CTP), EC 1.17.4.2
   CTP + Reduced thioredoxin → dCTP + H2O + Oxidized thioredoxin  (cytosol)
   Genes: ECPA33_RS00910
   KEGG R02022; MetaNetX MNXR104076

25. adenylate kinase (dCTP)
   AMP + dCTP ⇌ ADP + dCDP  (cytosol)
   Genes: 1005504.3.582_17.peg

26. Cytidylate Kinase (dCMP), EC 2.7.4.13, 2.7.4.14, 2.7.4.25
   ATP + dCMP ⇌ ADP + dCDP  (cytosol)
   Genes: ECPA33_RS19920
   Rhea 25097; KEGG R01665; MetaNetX MNXR97053

27. Nucleoside-Diphosphate Kinase (ATP:dCDP), EC 2.7.4.6
   ATP + dCDP ⇌ ADP + dCTP  (cytosol)
   Genes: ECPA33_RS09355
   Rhea 27681; KEGG R02326; MetaNetX MNXR101939

28. dCTP deaminase, EC 3.5.4.13
   dCTP + H2O + H+ → dUTP + Ammonium  (cytosol)
   Genes: ECPA33_RS11795
   Rhea 22683; KEGG R02325; MetaNetX MNXR97201

29. adenylate kinase (dUTP)
   AMP + dUTP ⇌ ADP + dUDP  (cytosol)
   Genes: 1005504.3.582_17.peg

30. Nucleoside-Diphosphate Kinase (ATP:dUDP), EC 2.7.4.6
   ATP + dUDP ⇌ ADP + dUTP  (cytosol)
   Genes: ECPA33_RS09355
   Rhea 28585; KEGG R02331; MetaNetX MNXR101938

31. UTPcytidine 5-phosphotransferase, EC 2.7.1.48
   Cytidine + UTP → CMP + H+ + UDP  (cytosol)
   Genes: ECPA33_RS11790
   MetaNetX MNXR73672

32. Nucleoside-Diphosphate Kinase (ATP:UDP), EC 2.7.4.6
   ATP + UDP ⇌ ADP + UTP  (cytosol)
   Genes: 1005504.3.3235_16.peg
   Rhea 25101; KEGG R00156; MetaNetX MNXR101935

33. ribonucleoside-triphosphate reductase (UTP), EC 1.17.4.2
   Reduced thioredoxin + UTP → dUTP + H2O + Oxidized thioredoxin  (cytosol)
   Genes: ECPA33_RS00910
   KEGG R02023; MetaNetX MNXR104079

34. Uridine triphosphate:AMP phosphotransferase, EC 2.7.4.10
   AMP + UTP ⇌ ADP + UDP  (cytosol)
   Genes: 1005504.3.582_17.peg
   MetaNetX MNXR73615

35. Ribonucleoside-Diphosphate Reductase (CDP), EC 1.17.4.1
   CDP + Reduced thioredoxin → dCDP + H2O + Oxidized thioredoxin  (cytosol)
   Genes: ECPA33_RS10865 or (ECPA33_RS08740 and ECPA33_RS08745 and ECPA33_RS08735) or ECPA33_RS10870
   KEGG R02024; MetaNetX MNXR104064

36. Deoxyguanylate Kinase (dGMP:ATP), EC 2.7.4.12, 2.7.4.13, 2.7.4.8
   ATP + dGMP ⇌ ADP + dGDP  (cytosol)
   Genes: ECPA33_RS01600 or ECPA33_RS03985
   Rhea 12700; KEGG R02090; MetaNetX MNXR97320

37. adenylate kinase (dGTP)
   AMP + dGTP ⇌ ADP + dGDP  (cytosol)
   Genes: 1005504.3.582_17.peg

38. Nucleoside-Diphosphate Kinase (ATP:dGDP), EC 2.7.4.6
   ATP + dGDP ⇌ ADP + dGTP  (cytosol)
   Genes: ECPA33_RS09355
   Rhea 27693; KEGG R01857; MetaNetX MNXR96118

39. Deoxyuridine Kinase (ATP:Deoxyuridine), EC 2.7.1.145, 2.7.1.21
   ATP + Deoxyuridine → ADP + dUMP + H+  (cytosol)
   Genes: ECPA33_RS16830
   Rhea 28209; KEGG R02099; MetaNetX MNXR97817

40. Thymidylate Synthase, EC 2.1.1.45
   dUMP + 5,10-Methylenetetrahydrofolate → 7,8-Dihydrofolate + dTMP  (cytosol)
   Genes: 1005504.3.3538_20.peg
   KEGG R02101; MetaNetX MNXR104889

41. DTMP Kinase, EC 2.7.4.12, 2.7.4.13, 2.7.4.9
   ATP + dTMP → ADP + dTDP  (cytosol)
   Genes: ECPA33_RS18050
   Rhea 13520; KEGG R02094; MetaNetX MNXR97804

42. adenylate kinase (dTTP)
   AMP + dTTP ⇌ ADP + dTDP  (cytosol)
   Genes: 1005504.3.582_17.peg

43. Nucleoside-Diphosphate Kinase (ATP:dTDP), EC 2.7.4.6
   ATP + dTDP ⇌ ADP + dTTP  (cytosol)
   Genes: ECPA33_RS09355
   Rhea 27685; KEGG R02093; MetaNetX MNXR101937

44. Deoxyuridine Phosphorylase, EC 2.4.2.1, 2.4.2.2, 2.4.2.3, 2.4.2.4
   Deoxyuridine + phosphate ⇌ 2-Deoxy-D-ribose 1-phosphate + uracil  (cytosol)
   Genes: ECPA33_RS00290
   Rhea 22827; KEGG R02484; MetaNetX MNXR97818

45. guanosine-5-triphosphate,3-diphosphate diphosphatase, EC 3.6.1.40
   Guanosine 3-diphosphate 5-triphosphate + H2O → H+ + phosphate + Guanosine 3,5-bis(diphosphate)  (cytosol)
   Genes: ECPA33_RS03180
   MetaNetX MNXR69191

46. guanosine-3,5-bis(diphosphate) 3-diphosphatase, EC 3.1.7.2
   H2O + Guanosine 3,5-bis(diphosphate) → GDP + Diphosphate  (cytosol)
   Genes: ECPA33_RS08215 or ECPA33_RS03975
   MetaNetX MNXR69771

47. Inosine hydrolase, EC 3.2.2.8
   H2O + Inosine → Hypoxanthine + D-ribose  (cytosol)
   Genes: ECPA33_RS11180 or ECPA33_RS24545
   MetaNetX MNXR69281

48. Nucleoside-Diphosphate Kinase (ATP:GDP), EC 2.7.4.6
   ATP + GDP ⇌ ADP + GTP  (cytosol)
   Genes: ECPA33_RS09355
   Rhea 27689; KEGG R00330; MetaNetX MNXR96119

49. 5-Nucleotidase (dAMP), EC 3.1.3.5, 3.1.3.89
   dAMP(2-) + H2O → 2-deoxyadenosine + phosphate  (cytosol)
   Genes: ECPA33_RS22160
   Rhea 29374; KEGG R02088; MetaNetX MNXR102036

50. Deoxyadenosine Deaminase, EC 3.5.4.4
   2-deoxyadenosine + H2O + H+ → Deoxyinosine + Ammonium  (cytosol)
   Genes: ECPA33_RS14325
   Rhea 28193; KEGG R02556; MetaNetX MNXR97076

51. 5-Nucleotidase (AMP), EC 3.1.3.5
   AMP + H2O → Adenosine + phosphate  (cytosol)
   Genes: ECPA33_RS22160
   Rhea 29378; KEGG R00183; MetaNetX MNXR102037

52. 5-Nucleotidase (dGMP), EC 3.1.3.5, 3.1.3.89
   dGMP + H2O → Deoxyguanosine + phosphate  (cytosol)
   Genes: ECPA33_RS22160
   Rhea 29382; KEGG R01968; MetaNetX MNXR102038

53. Ribonucleoside-Diphosphate Reductase (ADP), EC 1.17.4.1
   ADP + Reduced thioredoxin → dADP + H2O + Oxidized thioredoxin  (cytosol)
   Genes: ECPA33_RS10865 or (ECPA33_RS08735 and ECPA33_RS08745 and ECPA33_RS08740) or ECPA33_RS10870
   KEGG R02017; MetaNetX MNXR104060

54. adenylate kinase (dATP)
   AMP + dATP ⇌ ADP + dADP  (cytosol)
   Genes: 1005504.3.582_17.peg

55. guanylate kinase (GMPdATP), EC 2.7.4.8
   dATP + GMP ⇌ dADP + GDP  (cytosol)
   Genes: ECPA33_RS01600 or ECPA33_RS03985
   MetaNetX MNXR69139

56. Nucleoside-Diphosphate Kinase (ATP:dADP), EC 2.7.4.6
   ATP + dADP ⇌ ADP + dATP  (cytosol)
   Genes: ECPA33_RS09355
   Rhea 27677; KEGG R01137; MetaNetX MNXR101940

57. ATP:AMP Phosphotransferase Ec:2.7.4.11
   ATP + dAMP(2-) ⇌ ADP + dADP  (cytosol)
   Genes: ECPA33_RS22190
   MetaNetX MNXR68634

58. Ribonucleoside-Diphosphate Reductase (GDP), EC 1.17.4.1
   GDP + Reduced thioredoxin → dGDP + H2O + Oxidized thioredoxin  (cytosol)
   Genes: ECPA33_RS10865 or (ECPA33_RS08745 and ECPA33_RS08740 and ECPA33_RS08735) or ECPA33_RS10870
   KEGG R02019; MetaNetX MNXR104062

59. Ribonucleoside-Diphosphate Reductase (UDP), EC 1.17.4.1
   Reduced thioredoxin + UDP → dUDP + H2O + Oxidized thioredoxin  (cytosol)
   Genes: ECPA33_RS10865 or (ECPA33_RS08740 and ECPA33_RS08745 and ECPA33_RS08735) or ECPA33_RS10870
   KEGG R02018; MetaNetX MNXR104066

60. ribonucleoside-triphosphate reductase (ATP), EC 1.17.4.2
   ATP + Reduced thioredoxin → dATP + H2O + Oxidized thioredoxin  (cytosol)
   Genes: ECPA33_RS00910
   KEGG R02014; MetaNetX MNXR104070

61. ribonucleoside-triphosphate reductase (GTP), EC 1.17.4.2
   GTP + Reduced thioredoxin → dGTP + H2O + Oxidized thioredoxin  (cytosol)
   Genes: ECPA33_RS00910
   KEGG R02020; MetaNetX MNXR104073

62. Sulfate Adenylyltransferase, EC 2.7.7.4
   ATP + H+ + sulfate → 5-adenylyl sulfate(2-) + Diphosphate  (cytosol)
   Genes: 1005504.3.3456_9.peg or 1005504.3.3457_10.peg
   KEGG R00529; MetaNetX MNXR104240

63. Adenylyl-Sulfate Kinase, EC 2.7.1.25
   5-adenylyl sulfate(2-) + ATP → ADP + H+ + Phosphoadenosine phosphosulfate  (cytosol)
   Genes: 1005504.3.3455.peg
   Rhea 24155; KEGG R00509; MetaNetX MNXR95159

64. Thymidine Kinase (ATP:Thymidine), EC 2.7.1.145, 2.7.1.21
   ATP + Thymidine → ADP + dTMP + H+  (cytosol)
   Genes: ECPA33_RS16830
   KEGG R01567; MetaNetX MNXR104885

65. UMP Kinase, EC 2.7.4.14, 2.7.4.22, 2.7.4.4
   ATP + UMP ⇌ ADP + UDP  (cytosol)
   KEGG R00158; MetaNetX MNXR105118

66. Adenylosuccinate Synthase, EC 6.3.4.4
   L-aspartate + GTP + IMP → N6-(1,2-Dicarboxyethyl)-AMP + GDP + 2 H+ + phosphate  (cytosol)
   Genes: 1005504.3.4992.peg
   Rhea 15756; KEGG R01135; MetaNetX MNXR95495

67. ITPcytidine 5-phosphotransferase, EC 2.7.4.14
   Cytidine + ITP(3-) → CMP + H+ + IDP(3-)  (cytosol)
   Genes: ECPA33_RS19920
   MetaNetX MNXR73711

68. Nucleoside-Diphosphate Kinase (ATP:IDP), EC 2.7.4.6
   ATP + IDP(3-) ⇌ ADP + ITP(3-)  (cytosol)
   Genes: ECPA33_RS09355
   Rhea 30350; KEGG R00722; MetaNetX MNXR101941

69. Guanylate Kinase (GMP:ATP), EC 2.7.4.8
   ATP + GMP ⇌ ADP + GDP  (cytosol)
   Genes: ECPA33_RS03985 or ECPA33_RS01600
   Rhea 20783; KEGG R00332; MetaNetX MNXR100144

70. GMP Reductase, EC 1.7.1.7
   GMP + 2 H+ + NADPH → IMP + NADP+ + Ammonium  (cytosol)
   Genes: 1005504.3.164.peg
   Rhea 17188; KEGG R01134; MetaNetX MNXR100382

71. IMP Dehydrogenase, EC 1.1.1.205
   H2O + IMP + NAD+ → H+ + NADH + Xanthosine 5-phosphate  (cytosol)
   Genes: 1005504.3.3224_19.peg
   Rhea 11711; KEGG R01130; MetaNetX MNXR100830

72. GMP Synthase, EC 6.3.5.2
   ATP + L-glutamine + H2O + Xanthosine 5-phosphate → AMP + L-glutamate + GMP + 2 H+ + Diphosphate  (cytosol)
   Genes: 1005504.3.3225_17.peg
   Rhea 11683; KEGG R01231; MetaNetX MNXR100384

73. 5-Nucleotidase (GMP), EC 3.1.3.5
   GMP + H2O → Guanosine + phosphate  (cytosol)
   Genes: ECPA33_RS22160
   Rhea 27717; KEGG R01227; MetaNetX MNXR100381

74. Guanosine ribohydrolase, EC 3.2.2.1
   Guanosine + H2O → Guanine + D-ribose  (cytosol)
   Genes: ECPA33_RS24545 or ECPA33_RS11180
   MetaNetX MNXR69180

75. guanosine kinase, EC 2.7.1.73
   ATP + Guanosine → ADP + GMP + H+  (cytosol)
   Genes: ECPA33_RS22175
   MetaNetX MNXR2817

76. 5-Nucleotidase (XMP), EC 3.1.3.5
   H2O + Xanthosine 5-phosphate → phosphate + xanthosine  (cytosol)
   Genes: ECPA33_RS22160
   Rhea 28533; KEGG R02719; MetaNetX MNXR102029

77. Xanthosine hydrolase, EC 3.2.2.8
   H2O + xanthosine → D-ribose + Xanthine  (cytosol)
   Genes: ECPA33_RS11180 or ECPA33_RS24545
   MetaNetX MNXR70077

Genes: ECPA33_RS01020, ECPA33_RS03700, 1005504.3.582_17.peg, ECPA33_RS22190, ECPA33_RS06880, ECPA33_RS03040, ECPA33_RS06945, 1005504.3.3455.peg, 1005504.3.4992.peg, ECPA33_RS12365, ECPA33_RS24435, ECPA33_RS01015, ECPA33_RS08235, ECPA33_RS11790, ECPA33_RS19920, ECPA33_RS14325, ECPA33_RS11795, ECPA33_RS01600, ECPA33_RS03985, ECPA33_RS18050, ECPA33_RS16830, ECPA33_RS00290, 1005504.3.164.peg, 1005504.3.3225_17.peg, ECPA33_RS24545, ECPA33_RS11180, ECPA33_RS22175, ECPA33_RS03180, ECPA33_RS23200, ECPA33_RS07790, ECPA33_RS07785, ECPA33_RS07780, 1005504.3.3224_19.peg, ECPA33_RS09355, 1005504.3.3235_16.peg, ECPA33_RS22160, ECPA33_RS08215, ECPA33_RS03975, ECPA33_RS10865, ECPA33_RS08735, ECPA33_RS08745, ECPA33_RS08740, ECPA33_RS10870, ECPA33_RS00910, 1005504.3.3456_9.peg, 1005504.3.3457_10.peg, 1005504.3.3538_20.peg

Subsystem: Nucleotide interconversion